SRR9220670.asm1 (Gibbons-Lab/2021_microbiome_course_data): Membrane Lipid Metabolism
Organism: an organism or community that the file does not name
10 reactions and 7 genes.
The model file names no subsystems; reactions are grouped by the subsystem or pathway that their identifiers have in BiGG, VMH, KEGG or MetaCyc, so a group may be only a fragment of its pathway.

1. Acetyl-CoA C-acyltransferase (hexanoyl-CoA) (r) (ACACT3r), EC 2.3.1.9
   Acetyl-CoA + Hexanoyl-CoA (n-C6:0CoA) ⇌ 3-Oxooctanoyl-CoA + CoA  (cytosol)

2. Acetyl-CoA carboxylase (ACCOAC), EC 6.4.1.2
   Acetyl-CoA + ATP + Bicarbonate → ADP + H+ + Malonyl CoA + Phosphate  (cytosol)
   Genes: k141_29_71 or k141_29_73 or (k141_29_71 and k141_29_73) or (k141_29_71 and k141_29_73 and k141_29_74)

3. Malonyl-CoA-ACP transacylase (MCOATA), EC 2.3.1.-, 2.3.1.0, 2.3.1.39, 2.3.1.85, 2.3.1.86
   Acyl carrier protein + Malonyl CoA ⇌ CoA + Malonyl-[acyl-carrier protein]  (cytosol)
   Genes: k141_1_11 or k141_29_68 or (k141_1_11 and k141_29_68)

4. Acyl-CoA dehydrogenase (decanoyl-CoA) (ACOAD4f), EC 1.3.99.3
   Decanoyl-CoA (n-C10:0CoA) + FAD ⇌ Trans-Dec-2-enoyl-CoA + FADH2  (cytosol)

5. Acyl-CoA dehydrogenase (tetradecanoyl-CoA) (ACOAD6f), EC 1.3.3.6, 1.3.8.7, 1.3.8.8, 1.3.8.9, 1.3.99.-, 1.3.99.3
   FAD + Tetradecanoyl-CoA (n-C14:0CoA) ⇌ FADH2 + Trans-Tetradec-2-enoyl-CoA  (cytosol)

6. 3-cis-2-trans-enoyl-CoA isomerase (CTECOAI6), EC 5.3.3.8
   Tetradecenoyl-CoA (n-C14:1CoA) ⇌ Trans-Tetradec-2-enoyl-CoA  (cytosol)

7. Acetyl-CoA C-acyltransferase (3-oxovaleryl-CoA) (VCACT)
   Acetyl-CoA + Propanoyl-CoA ⇌ 3-Ocopentanoyl-CoA + CoA  (cytosol)

8. 3-hydroxyacyl-CoA dehydrogenase (3-hydroxyacyl-CoA dehydrogenase (3-oxovaleryl-CoA)) (HVCD)
   3-Ocopentanoyl-CoA + H+ + NADH ⇌ 3-Hydroxypentoyl-CoA + NAD+  (cytosol)

9. Acyl-CoA dehydrogenase (butanoyl-CoA) (ACOAD1f), EC 1.3.3.6, 1.3.8.1, 1.3.8.7, 1.3.99.-, 1.3.99.3
   Butanoyl-CoA + FAD → Crotonoyl-CoA + FADH2  (cytosol)

10. Acyl-CoA dehydrogenase (butanoyl-CoA) (ACOAD1fr)
   Crotonoyl-CoA + FADH2 → Butanoyl-CoA + FAD  (cytosol)
   Genes: k141_67_29 or k141_67_30